One subsystem of EMBL GEMs Pseudomonas otitidis DSM 17224, a genome-scale metabolic model of Pseudomonas otitidis DSM 17224: 6 reactions and 3 genes.
The model file names no subsystems; reactions are grouped by the subsystem or pathway that their identifiers have in BiGG, VMH, KEGG or MetaCyc, so a group may be only a fragment of its pathway.

1. Aldehyde dehydrogenase  propanal  NAD
   H2O + Nicotinamide adenine dinucleotide + Propanal → 2 H+ + Nicotinamide adenine dinucleotide - reduced + Propionate (n-C3:0)  (cytosol)
   Genes: PotMrB4_RS10530 [WP_074969444_1]

2. Aldehyde dehydrogenase  aminoacetaldehyde  NAD
   H2O + Nicotinamide adenine dinucleotide + Aminoacetaldehyde → Glycine + H+ + Nicotinamide adenine dinucleotide - reduced  (cytosol)
   Genes: PotMrB4_RS10530 [WP_074969444_1]

3. Aldehyde dehydrogenase  hexanal  NAD, EC 1.2.1.3, 1.2.1.36, 1.2.1.48
   H2O + Nicotinamide adenine dinucleotide + Hexanal → 2 H+ + Hexanoate (n-C6:0) + Nicotinamide adenine dinucleotide - reduced  (cytosol)
   Genes: PotMrB4_RS10530 [WP_074969444_1]

4. FORAMD, EC 3.5.1.49
   H2O + Formamide → Formate + Ammonium  (cytosol)
   Genes: WP_074971290.1

5. Glyoxalate carboligase, EC 4.1.1.47
   2 Glyoxylate + H+ → CO2 + 2 Hydroxy 3 oxopropanoate  (cytosol)

6. 2 hydroxy 3 oxopropionate reductase  NAD, EC 1.1.1, 1.1.1.60
   (R)-Glycerate + Nicotinamide adenine dinucleotide ⇌ H+ + Nicotinamide adenine dinucleotide - reduced + 2 Hydroxy 3 oxopropanoate  (cytosol)
   Genes: WP_074969313.1

Genes: PotMrB4_RS10530, WP_074971290.1, WP_074969313.1

Subsystem: Carbohydrates and related molecules